One subsystem of Nostoc-punctiforme (paromita98/RECONSTRUCTION-OF-GENOME-SCALE-METABOLIC-MODEL), a genome-scale metabolic model of Nostoc punctiforme: 19 reactions.

1. Succinyl-CoA:acetyl-CoA C-acyltransferase, EC 2.3.1.16
   CoA + 3-Oxoadipyl-CoA => Acetyl-CoA + Succinyl-CoA  (cytosol)

2. acetyl-CoA:propanoyl-CoA 2-C-acetyltransferase, EC 2.3.1.16
   Acetyl-CoA + Propionyl-CoA <=> CoA + 2-Methylacetoacetyl-CoA  (cytosol)

3. butanoyl-CoA:acetyl-CoA C-butanoyltransferase, EC 2.3.1.16
   Acetyl-CoA + Butyryl-CoA <=> CoA + 3-Oxohexanoyl-CoA  (cytosol)

4. Octanoyl-CoA:acetyl-CoA C-acyltransferase, EC 2.3.1.16
   Acetyl-CoA + Octanoyl-CoA <=> CoA + 3-Oxodecanoyl-CoA  (cytosol)

5. myristoyl-CoA:acetylCoA C-myristoyltransferase, EC 2.3.1.16
   Acetyl-CoA + Myristoyl-CoA <=> CoA + 3-Oxopalmitoyl-CoA  (cytosol)

6. Decanoyl-CoA:acetyl-CoA C-acyltransferase, EC 2.3.1.16
   Acetyl-CoA + Decanoyl-CoA <=> CoA + 3-Oxododecanoyl-CoA  (cytosol)

7. Hexanoyl-CoA:acetyl-CoA C-acyltransferase, EC 2.3.1.16
   Acetyl-CoA + Hexanoyl-CoA <=> CoA + 3-Oxooctanoyl-CoA  (cytosol)

8. rxn03796, EC 2.3.1.16
   CoA + Benzoyl acetyl-CoA <=> H+ + Acetyl-CoA + Benzoyl-CoA  (cytosol)

9. Acyl-CoA:acetyl-CoA C-acyltransferase, EC 2.3.1.16
   Acetyl-CoA + Acyl-CoA <=> CoA + 3-Oxoacyl-CoA  (cytosol)

10. Lauroyl-CoA:acetyl-CoA C-acyltransferase, EC 2.3.1.16
   Acetyl-CoA + Lauroyl-CoA <=> CoA + 3-Oxotetradecanoyl-CoA  (cytosol)

11. rxn07681, EC 2.3.1.16
   Acetyl-CoA + OPC6-CoA <=> CoA + 3-Oxo-OPC8-CoA  (cytosol)

12. rxn07685, EC 2.3.1.16
   Acetyl-CoA + OPC4-CoA <=> CoA + 3-Oxo-OPC6-CoA  (cytosol)

13. rxn07689, EC 2.3.1.16
   Acetyl-CoA + (+)-7-Isojasmonic acid CoA <=> CoA + 3-Oxo-OPC4-CoA  (cytosol)

14. rxn07727, EC 2.3.1.16
   Acetyl-CoA + (4Z,7Z,10Z,13Z,16Z,19Z)-Docosahexaenoyl-CoA <=> CoA + (6Z,9Z,12Z,15Z,18Z,21Z)-3-Oxotetracosahexa-6,9,12,15,18,21-enoyl-CoA  (cytosol)

15. rxn07743, EC 2.3.1.16
   Acetyl-CoA + (4Z,7Z,10Z,13Z,16Z)-Docosapentaenoyl-CoA <=> CoA + (6Z,9Z,12Z,15Z,18Z)-3-Oxotetracosapenta-6,9,12,15,18-enoyl-CoA  (cytosol)

16. 7-methyl-3-oxo-6-octenoyl-CoA:acetyl-CoA C-acyltransferase, EC 2.3.1.16
   CoA + 7-Methyl-3-oxo-6-octenoyl-CoA <=> Acetyl-CoA + 5-Methylhex-4-enoyl-CoA  (cytosol)

17. 3-methylcrotonyl-CoA:acetyl-CoA C-acyltransferase, EC 2.3.1.16
   CoA + 5-Methyl-3-oxo-4-hexenoyl-CoA <=> H+ + Acetyl-CoA + Dimethylacryloyl-CoA  (cytosol)

18. acetyl-CoA C-acyltransferase, putative / 3-ketoacyl-CoA thiolase, putative, EC 2.3.1.16
   CoA + 3alpha,7alpha-Dihydroxy-5beta-24-oxocholestanoyl-CoA => Propionyl-CoA + Chenodeoxyglycocholoyl-CoA  (cytosol)

19. 3-ketoacyl-CoA thiolase, EC 2.3.1.16
   CoA + 3-Oxostearoyl-CoA => H+ + Acetyl-CoA + Palmitoyl-CoA  (cytosol)

Subsystem: 10-trans-heptadecenoyl-CoA degradation (reductase-dependent, yeast)